Alanine and Aspartate Metabolism in an organism or community that the file does not name
Subsystem of model (BioSystemsUM/merlinv4_paper), a genome-scale metabolic model of an organism or community that the file does not name. It holds 8 reactions and 5 genes.
The model file names no subsystems; reactions are grouped by the subsystem or pathway that their identifiers have in BiGG, VMH, KEGG or MetaCyc, so a group may be only a fragment of its pathway.

reaction | equation | compartment | EC | gene rule | PMID
L-Aspartate+2-Oxoglutarate<=>Oxaloacetate+L-Glutamate | L-Aspartate_C4H6NO4 + 2-Oxoglutarate_C5H4O5 <=> Oxaloacetate_C4H2O5 + L-Glutamate_C5H8NO4 | 3 | 2.6.1.1 | CRv4_Au5_s2_g8757_t1 | -
O2O2+L-Aspartate+H2OH2O=>Hydrogenperoxide+Ammonium+Oxaloacetate | O2 O2_O2 + L-Aspartate_C4H6NO4 + H2O H2O_H2O => Hydrogen peroxide_H2O2 + Ammonium_NH4 + Oxaloacetate_C4H2O5 | 11 | 1.4.3.2, 1.4.3.16 | CRv4_Au5_s12_g3633_t1 | -
2-Oxoglutarate+L-Aspartate<=>L-Glutamate+Oxaloacetate | 2-Oxoglutarate_C5H4O5 + L-Aspartate_C4H6NO4 <=> L-Glutamate_C5H8NO4 + Oxaloacetate_C4H2O5 | 11 | 2.6.1.1 | CRv4_Au5_s2_g8757_t1 | -
L-Aspartate+H2OH2O+O2O2=>Oxaloacetate+Hydrogenperoxide+Ammonium | L-Aspartate_C4H6NO4 + H2O H2O_H2O + O2 O2_O2 => Oxaloacetate_C4H2O5 + Hydrogen peroxide_H2O2 + Ammonium_NH4 | 3 | 1.4.3.2, 1.4.3.16 | CRv4_Au5_s12_g3633_t1 | -
Glyoxylate+L-Alanine=>Glycine+Pyruvate | Glyoxylate_C2HO3 + L-Alanine_C3H7NO2 => Glycine_C2H5NO2 + Pyruvate_C3H3O3 | 10 | 2.6.1.44 | CRv4_Au5_s3_g10803_t1 | -
Glyoxylate+L-Alanine=>Glycine+Pyruvate | Glyoxylate_C2HO3 + L-Alanine_C3H7NO2 => Glycine_C2H5NO2 + Pyruvate_C3H3O3 | 11 | 2.6.1.44 | CRv4_Au5_s3_g10803_t1 | -
ATPC10H12N5O13P3+TRNA(Ala)+L-Alanine=>L-Alanyl-tRNA(Ala)+AMPC10H12N5O7P+Diphosphate | ATP C10H12N5O13P3_C10H12N5O13P3 + TRNA(Ala)_null + L-Alanine_C3H7NO2 => L-Alanyl-tRNA(Ala)_null + AMP C10H12N5O7P_C10H12N5O7P + Diphosphate_P2HO7 | 11 | 6.1.1.7 | CRv4_Au5_s2_g9662_t1 | -
L-Aspartate+ATPC10H12N5O13P3+H2OH2O+L-Glutamine=>AMPC10H12N5O7P+L-Asparagine+Diphosphate+H++L-Glutamate | L-Aspartate_C4H6NO4 + ATP C10H12N5O13P3_C10H12N5O13P3 + H2O H2O_H2O + L-Glutamine_C5H10N2O3 => AMP C10H12N5O7P_C10H12N5O7P + L-Asparagine_C4H8N2O3 + Diphosphate_P2HO7 + H+_H + L-Glutamate_C5H8NO4 | 3 | 6.3.5.4 | CRv4_Au5_s1_g1056_t1 | -

Genes: CRv4_Au5_s2_g8757_t1, CRv4_Au5_s12_g3633_t1, CRv4_Au5_s3_g10803_t1, CRv4_Au5_s2_g9662_t1, CRv4_Au5_s1_g1056_t1